# Metabolic pathways - Bibersteinia trehalosi USDA-ARS-USMARC-188 (part 2 of 6)
KEGG pathway btre01100
Organism: Bibersteinia trehalosi USDA-ARS-USMARC-188 (Prokaryotes > Bacteria > other Gammaproteobacteria > Bibersteinia)
Derived from the reference map by orthology, which does not show that the pathway is active here.

KDO2-lipid A biosynthesis, Raetz pathway, LpxL-LpxM type (module M00060, complete in this genome):
10. Lauroyl-KDO2-lipid IV(A) <=> KDO2-lipid A. Tetradecanoyl-[acp] + Lauroyl-KDO2-lipid IV(A) <=> KDO2-lipid A + Acyl-carrier protein (R05075, EC 2.3.1.243). Catalysed by lauroyl-Kdo2-lipid IVA myristoyltransferase: F542_15400.

Lysine biosynthesis, succinyl-DAP pathway, aspartate => lysine (module M00016, complete in this genome):
1. L-Aspartate <=> 4-Phospho-L-aspartate. ATP + L-Aspartate <=> ADP + 4-Phospho-L-aspartate (R00480, EC 2.7.2.4). Catalysed by aspartate kinase: F542_11070; bifunctional aspartokinase / homoserine dehydrogenase 1: F542_6870.
2. 4-Phospho-L-aspartate <=> L-Aspartate 4-semialdehyde. L-Aspartate 4-semialdehyde + Orthophosphate + NADP+ <=> 4-Phospho-L-aspartate + NADPH + H+ (R02291, EC 1.2.1.11). Catalysed by aspartate-semialdehyde dehydrogenase: F542_3110.
3. L-Aspartate 4-semialdehyde <=> (2S,4S)-4-Hydroxy-2,3,4,5-tetrahydrodipicolinate. L-Aspartate 4-semialdehyde + Pyruvate <=> (2S,4S)-4-Hydroxy-2,3,4,5-tetrahydrodipicolinate + H2O (R10147, EC 4.3.3.7). Catalysed by 4-hydroxy-tetrahydrodipicolinate synthase: F542_11880.
4. (2S,4S)-4-Hydroxy-2,3,4,5-tetrahydrodipicolinate <=> 2,3,4,5-Tetrahydrodipicolinate. 2,3,4,5-Tetrahydrodipicolinate + NAD+ + H2O <=> (2S,4S)-4-Hydroxy-2,3,4,5-tetrahydrodipicolinate + NADH + H+ (R04198, EC 1.17.1.8). Catalysed by 4-hydroxy-tetrahydrodipicolinate reductase: F542_9440. Alternatively: 2,3,4,5-Tetrahydrodipicolinate + NADP+ + H2O <=> (2S,4S)-4-Hydroxy-2,3,4,5-tetrahydrodipicolinate + NADPH + H+ (R04199, EC 1.17.1.8). Catalysed by 4-hydroxy-tetrahydrodipicolinate reductase: F542_9440.
5. 2,3,4,5-Tetrahydrodipicolinate <=> N-Succinyl-2-L-amino-6-oxoheptanedioate. Succinyl-CoA + 2,3,4,5-Tetrahydrodipicolinate + H2O <=> CoA + N-Succinyl-2-L-amino-6-oxoheptanedioate (R04365, EC 2.3.1.117). Catalysed by 2,3,4,5-tetrahydropyridine-2,6-dicarboxylate N-succinyltransferase: F542_17600.
6. N-Succinyl-2-L-amino-6-oxoheptanedioate <=> N-Succinyl-LL-2,6-diaminoheptanedioate. N-Succinyl-LL-2,6-diaminoheptanedioate + 2-Oxoglutarate <=> N-Succinyl-2-L-amino-6-oxoheptanedioate + L-Glutamate (R04475, EC 2.6.1.17). Catalysed by acetylornithine/N-succinyldiaminopimelate aminotransferase: F542_15120.
7. N-Succinyl-LL-2,6-diaminoheptanedioate <=> LL-2,6-Diaminoheptanedioate. N-Succinyl-LL-2,6-diaminoheptanedioate + H2O <=> Succinate + LL-2,6-Diaminoheptanedioate (R02734, EC 3.5.1.18). Catalysed by succinyl-diaminopimelate desuccinylase: F542_2140.
8. LL-2,6-Diaminoheptanedioate <=> meso-2,6-Diaminoheptanedioate (R02735, EC 5.1.1.7). Catalysed by diaminopimelate epimerase: F542_20340.
9. meso-2,6-Diaminoheptanedioate <=> L-Lysine. meso-2,6-Diaminoheptanedioate <=> L-Lysine + CO2 (R00451, EC 4.1.1.20). Catalysed by diaminopimelate decarboxylase: F542_460.

Methionine biosynthesis, aspartate => homoserine => methionine (module M00017, complete in this genome):
1. L-Aspartate <=> 4-Phospho-L-aspartate. Reaction R00480 (F542_11070, F542_6870), as in step 1 of module M00016.
2. 4-Phospho-L-aspartate <=> L-Aspartate 4-semialdehyde. Reaction R02291 (F542_3110), as in step 2 of module M00016.
3. L-Aspartate 4-semialdehyde <=> L-Homoserine. L-Homoserine + NAD+ <=> L-Aspartate 4-semialdehyde + NADH + H+ (R01773, EC 1.1.1.3). Catalysed by bifunctional aspartokinase / homoserine dehydrogenase 1: F542_6870. Alternatively: L-Homoserine + NADP+ <=> L-Aspartate 4-semialdehyde + NADPH + H+ (R01775, EC 1.1.1.3). Catalysed by bifunctional aspartokinase / homoserine dehydrogenase 1: F542_6870.
4. L-Homoserine <=> O-Succinyl-L-homoserine. Succinyl-CoA + L-Homoserine <=> CoA + O-Succinyl-L-homoserine (R01777, EC 2.3.1.46). Catalysed by homoserine O-acetyltransferase/O-succinyltransferase: F542_12820.
5. O-Succinyl-L-homoserine <=> L-Cystathionine. O-Succinyl-L-homoserine + L-Cysteine <=> L-Cystathionine + Succinate (R03260, EC 2.5.1.48). Catalysed by cystathionine gamma-synthase: F542_9450.
6. From the product of step 3: L-Homoserine <=> O-Phospho-L-homoserine. ATP + L-Homoserine <=> ADP + O-Phospho-L-homoserine (R01771, EC 2.7.1.39). Catalysed by homoserine kinase: F542_6860.
7. O-Phospho-L-homoserine <=> L-Cystathionine. Reaction R13363. No gene is listed for this step.
8. L-Cystathionine <=> L-Homocysteine. L-Cystathionine + H2O <=> L-Homocysteine + Ammonia + Pyruvate (R01286, EC 4.4.1.13). Catalysed by cysteine-S-conjugate beta-lyase: F542_8180.
9. L-Homocysteine <=> L-Methionine. 5-Methyltetrahydrofolate + L-Homocysteine <=> Tetrahydrofolate + L-Methionine (R00946, EC 2.1.1.13). Catalysed by 5-methyltetrahydrofolate--homocysteine methyltransferase: F542_5690. Alternatively: 5-Methyltetrahydropteroyltri-L-glutamate + L-Homocysteine <=> Tetrahydropteroyltri-L-glutamate + L-Methionine (R04405, EC 2.1.1.14). Catalysed by 5-methyltetrahydropteroyltriglutamate--homocysteine methyltransferase: F542_10420, F542_16430.

Heme biosynthesis, plants and bacteria, glutamate => heme (module M00121, complete in this genome):
1. L-Glutamate <=> L-Glutamyl-tRNA(Glu). tRNA(Glu) + L-Glutamate + ATP <=> L-Glutamyl-tRNA(Glu) + Diphosphate + AMP (R05578, EC 6.1.1.17). Catalysed by glutamyl-tRNA synthetase: F542_4870.
2. L-Glutamyl-tRNA(Glu) <=> (S)-4-Amino-5-oxopentanoate. L-Glutamyl-tRNA(Glu) + NADPH + H+ <=> (S)-4-Amino-5-oxopentanoate + tRNA(Glu) + NADP+ (R04109, EC 1.2.1.70). Catalysed by glutamyl-tRNA reductase: F542_7990.
3. (S)-4-Amino-5-oxopentanoate <=> 5-Aminolevulinate. 5-Aminolevulinate <=> (S)-4-Amino-5-oxopentanoate (R02272, EC 5.4.3.8). Catalysed by glutamate-1-semialdehyde 2,1-aminomutase: F542_1270.
4. 5-Aminolevulinate <=> Porphobilinogen. 2 5-Aminolevulinate <=> Porphobilinogen + 2 H2O (R00036, EC 4.2.1.24). Catalysed by porphobilinogen synthase: F542_1890.
5. Porphobilinogen <=> Hydroxymethylbilane. 4 Porphobilinogen + H2O <=> Hydroxymethylbilane + 4 Ammonia (R00084, EC 2.5.1.61). Catalysed by hydroxymethylbilane synthase: F542_13620.
6. Hydroxymethylbilane <=> Uroporphyrinogen III. Hydroxymethylbilane <=> Uroporphyrinogen III + H2O (R03165, EC 4.2.1.75). Catalysed by uroporphyrinogen-III synthase: F542_13610.
7. Uroporphyrinogen III <=> Coproporphyrinogen III. Uroporphyrinogen III <=> Coproporphyrinogen III + 4 CO2 (R03197, EC 4.1.1.37). Catalysed by uroporphyrinogen decarboxylase: F542_5710.
8. Coproporphyrinogen III <=> Protoporphyrinogen IX. Coproporphyrinogen III + 2 S-Adenosyl-L-methionine <=> Protoporphyrinogen IX + 2 CO2 + 2 L-Methionine + 2 5'-Deoxyadenosine (R06895, EC 1.3.98.3). Catalysed by oxygen-independent coproporphyrinogen III oxidase: F542_7750.
9. Protoporphyrinogen IX <=> Protoporphyrin. Protoporphyrinogen IX + 3 Quinone <=> Protoporphyrin + 3 Hydroquinone (R09489, EC 1.3.5.3). Catalysed by menaquinone-dependent protoporphyrinogen oxidase: F542_1430.
10. Protoporphyrin <=> Heme. Protoporphyrin + Fe2+ <=> Heme + 2 H+ (R00310, EC 4.98.1.1). Catalysed by protoporphyrin/coproporphyrin ferrochelatase: F542_3340.

Menaquinone biosynthesis, chorismate (+ polyprenyl-PP) => menaquinol (module M00116, complete in this genome):
1. Chorismate <=> Isochorismate (R01717, EC 5.4.4.2). Catalysed by menaquinone-specific isochorismate synthase: F542_15770.
2. Isochorismate <=> 2-Succinyl-5-enolpyruvyl-6-hydroxy-3-cyclohexene-1-carboxylate. Isochorismate + 2-Oxoglutarate <=> 2-Succinyl-5-enolpyruvyl-6-hydroxy-3-cyclohexene-1-carboxylate + CO2 (R08165, EC 2.2.1.9). Catalysed by 2-succinyl-5-enolpyruvyl-6-hydroxy-3-cyclohexene-1-carboxylate synthase: F542_1260.
3. 2-Succinyl-5-enolpyruvyl-6-hydroxy-3-cyclohexene-1-carboxylate <=> (1R,6R)-6-Hydroxy-2-succinylcyclohexa-2,4-diene-1-carboxylate. 2-Succinyl-5-enolpyruvyl-6-hydroxy-3-cyclohexene-1-carboxylate <=> (1R,6R)-6-Hydroxy-2-succinylcyclohexa-2,4-diene-1-carboxylate + Pyruvate (R08166, EC 4.2.99.20). Catalysed by 2-succinyl-6-hydroxy-2,4-cyclohexadiene-1-carboxylate synthase: F542_1250.
4. (1R,6R)-6-Hydroxy-2-succinylcyclohexa-2,4-diene-1-carboxylate <=> 2-Succinylbenzoate. 2-Succinylbenzoate + H2O <=> (1R,6R)-6-Hydroxy-2-succinylcyclohexa-2,4-diene-1-carboxylate (R04031, EC 4.2.1.113). Catalysed by o-succinylbenzoate synthase: F542_13410.
5. 2-Succinylbenzoate <=> 2-Succinylbenzoyl-CoA. ATP + 2-Succinylbenzoate + CoA <=> AMP + Diphosphate + 2-Succinylbenzoyl-CoA (R04030, EC 6.2.1.26). Catalysed by o-succinylbenzoate---CoA ligase: F542_10570.
6. 2-Succinylbenzoyl-CoA <=> 1,4-Dihydroxy-2-naphthoyl-CoA. 2-Succinylbenzoyl-CoA <=> 1,4-Dihydroxy-2-naphthoyl-CoA + H2O (R07263, EC 4.1.3.36). Catalysed by naphthoate synthase: F542_1820.
7. 1,4-Dihydroxy-2-naphthoyl-CoA <=> 1,4-Dihydroxy-2-naphthoate. 1,4-Dihydroxy-2-naphthoyl-CoA + H2O <=> 1,4-Dihydroxy-2-naphthoate + CoA (R07262, EC 3.1.2.28). Catalysed by 1,4-dihydroxy-2-naphthoyl-CoA hydrolase: F542_20010.
8. 1,4-Dihydroxy-2-naphthoate + all-trans-Polyprenyl diphosphate <=> Demethylmenaquinol. all-trans-Polyprenyl diphosphate + 1,4-Dihydroxy-2-naphthoate <=> Demethylmenaquinol + Diphosphate + CO2 (R10757, EC 2.5.1.74). Catalysed by 1,4-dihydroxy-2-naphthoate polyprenyltransferase: F542_3660.
9. Demethylmenaquinol <=> Menaquinol. Demethylmenaquinol + S-Adenosyl-L-methionine <=> Menaquinol + S-Adenosyl-L-homocysteine (R09736, EC 2.1.1.163). Catalysed by demethylmenaquinone methyltransferase / 2-methoxy-6-polyprenyl-1,4-benzoquinol methylase: F542_1440.

Ubiquinone biosynthesis, prokaryotes, chorismate (+ polyprenyl-PP) => ubiquinol (module M00117, complete in this genome):
1. Chorismate <=> 4-Hydroxybenzoate. 4-Hydroxybenzoate + Pyruvate <=> Chorismate (R01302, EC 4.1.3.40). Catalysed by chorismate lyase: F542_1120.
2. 4-Hydroxybenzoate + all-trans-Polyprenyl diphosphate <=> 4-Hydroxy-3-polyprenylbenzoate. all-trans-Polyprenyl diphosphate + 4-Hydroxybenzoate <=> 4-Hydroxy-3-polyprenylbenzoate + Diphosphate (R05000, EC 2.5.1.39). Catalysed by 4-hydroxybenzoate polyprenyltransferase: F542_10290.
3. 4-Hydroxy-3-polyprenylbenzoate <=> 2-Polyprenylphenol. 2-Polyprenylphenol + CO2 <=> 4-Hydroxy-3-polyprenylbenzoate (R04985, EC 4.1.1.98). Catalysed by 4-hydroxy-3-polyprenylbenzoate decarboxylase: F542_2820; flavin prenyltransferase: F542_8620.
4. 2-Polyprenylphenol <=> 2-Polyprenyl-6-hydroxyphenol. 2-Polyprenylphenol + NADPH + H+ + Oxygen <=> 2-Polyprenyl-6-hydroxyphenol + NADP+ + H2O (R08768, EC 1.14.13.240). Catalysed by 2-polyprenylphenol 6-hydroxylase: F542_12750.
5. 2-Polyprenyl-6-hydroxyphenol <=> 2-Polyprenyl-6-methoxyphenol. 2-Polyprenyl-6-hydroxyphenol + S-Adenosyl-L-methionine <=> 2-Polyprenyl-6-methoxyphenol + S-Adenosyl-L-homocysteine (R08769, EC 2.1.1.222). Catalysed by 2-polyprenyl-6-hydroxyphenyl methylase / 3-demethylubiquinone-9 3-methyltransferase: F542_11780.
6. 2-Polyprenyl-6-methoxyphenol <=> 2-Methoxy-6-all-trans-polyprenyl-1,4-benzoquinol. 2-Polyprenyl-6-methoxyphenol + Oxygen <=> 2-Methoxy-6-all-trans-polyprenyl-1,4-benzoquinol + H2O (R12658, EC 1.14.13.-). Catalysed by 2-octaprenyl-6-methoxyphenol hydroxylase: F542_8400.
7. 2-Methoxy-6-all-trans-polyprenyl-1,4-benzoquinol <=> 5-Methoxy-2-methyl-3-(all-trans-polyprenyl)benzene-1,4-diol. S-Adenosyl-L-methionine + 2-Methoxy-6-all-trans-polyprenyl-1,4-benzoquinol <=> S-Adenosyl-L-homocysteine + 5-Methoxy-2-methyl-3-(all-trans-polyprenyl)benzene-1,4-diol (R09737, EC 2.1.1.201). Catalysed by demethylmenaquinone methyltransferase / 2-methoxy-6-polyprenyl-1,4-benzoquinol methylase: F542_1440.
8. 5-Methoxy-2-methyl-3-(all-trans-polyprenyl)benzene-1,4-diol <=> 3-Demethylubiquinol. 5-Methoxy-2-methyl-3-(all-trans-polyprenyl)benzene-1,4-diol + Reduced acceptor + Oxygen <=> 3-Demethylubiquinol + Acceptor + H2O (R12067, EC 1.14.99.60). Catalysed by 3-demethoxyubiquinol 3-hydroxylase: F542_19870.
9. 3-Demethylubiquinol <=> Ubiquinol. S-Adenosyl-L-methionine + 3-Demethylubiquinol <=> S-Adenosyl-L-homocysteine + Ubiquinol (R12657, EC 2.1.1.64). Catalysed by 2-polyprenyl-6-hydroxyphenyl methylase / 3-demethylubiquinone-9 3-methyltransferase: F542_11780.

Deoxyribonucleotide biosynthesis, ADP/GDP/CDP/UDP => dATP/dGTP/dCTP/dUTP (module M00053, complete in this genome):
1. ADP <=> dADP. dADP + Thioredoxin disulfide + H2O <=> Thioredoxin + ADP (R02017, EC 1.17.4.1). Catalysed by ribonucleoside-diphosphate reductase alpha chain: F542_11700, F542_2930; ribonucleoside-diphosphate reductase beta chain: F542_11690, F542_2940.
2. dADP <=> dATP. ATP + dADP <=> ADP + dATP (R01137, EC 2.7.4.6). Catalysed by nucleoside-diphosphate kinase: F542_16670.
3. New starting compound: GDP <=> dGDP. dGDP + Thioredoxin disulfide + H2O <=> GDP + Thioredoxin (R02019, EC 1.17.4.1). Catalysed by ribonucleoside-diphosphate reductase alpha chain: F542_11700, F542_2930; ribonucleoside-diphosphate reductase beta chain: F542_11690, F542_2940.
4. dGDP <=> dGTP. ATP + dGDP <=> ADP + dGTP (R01857, EC 2.7.4.6). Catalysed by nucleoside-diphosphate kinase: F542_16670.
5. New starting compound: CDP <=> dCDP. dCDP + Thioredoxin disulfide + H2O <=> Thioredoxin + CDP (R02024, EC 1.17.4.1). Catalysed by ribonucleoside-diphosphate reductase alpha chain: F542_11700, F542_2930; ribonucleoside-diphosphate reductase beta chain: F542_11690, F542_2940.
6. dCDP <=> dCTP. ATP + dCDP <=> ADP + dCTP (R02326, EC 2.7.4.6). Catalysed by nucleoside-diphosphate kinase: F542_16670.
7. New starting compound: UDP <=> dUDP. dUDP + Thioredoxin disulfide + H2O <=> Thioredoxin + UDP (R02018, EC 1.17.4.1). Catalysed by ribonucleoside-diphosphate reductase alpha chain: F542_11700, F542_2930; ribonucleoside-diphosphate reductase beta chain: F542_11690, F542_2940.
8. dUDP <=> dUTP. ATP + dUDP <=> ADP + dUTP (R02331, EC 2.7.4.6). Catalysed by nucleoside-diphosphate kinase: F542_16670.

Gluconeogenesis, oxaloacetate => fructose-6P (module M00003, complete in this genome):
1. Oxaloacetate <=> Phosphoenolpyruvate. ATP + Oxaloacetate <=> ADP + Phosphoenolpyruvate + CO2 (R00341, EC 4.1.1.49). Catalysed by phosphoenolpyruvate carboxykinase (ATP): F542_10650.
2. Phosphoenolpyruvate <=> 2-Phospho-D-glycerate. 2-Phospho-D-glycerate <=> Phosphoenolpyruvate + H2O (R00658, EC 4.2.1.11). Catalysed by enolase 1/2/3: F542_7200.
3. 2-Phospho-D-glycerate <=> 3-Phospho-D-glycerate (R01518, EC 5.4.2.11). Catalysed by 2,3-bisphosphoglycerate-dependent phosphoglycerate mutase: F542_12910.
4. 3-Phospho-D-glycerate <=> 3-Phospho-D-glyceroyl phosphate. ATP + 3-Phospho-D-glycerate <=> ADP + 3-Phospho-D-glyceroyl phosphate (R01512, EC 2.7.2.3). Catalysed by phosphoglycerate kinase: F542_14430.
5. 3-Phospho-D-glyceroyl phosphate <=> D-Glyceraldehyde 3-phosphate. D-Glyceraldehyde 3-phosphate + Orthophosphate + NAD+ <=> 3-Phospho-D-glyceroyl phosphate + NADH + H+ (R01061, EC 1.2.1.12). Catalysed by glyceraldehyde 3-phosphate dehydrogenase (phosphorylating): F542_8640.
6. D-Glyceraldehyde 3-phosphate <=> Glycerone phosphate (R01015, EC 5.3.1.1). Catalysed by triosephosphate isomerase (TIM): F542_2060.
7. Glycerone phosphate + D-Glyceraldehyde 3-phosphate <=> D-Fructose 1,6-bisphosphate. D-Fructose 1,6-bisphosphate <=> Glycerone phosphate + D-Glyceraldehyde 3-phosphate (R01068, EC 4.1.2.13). Catalysed by fructose-bisphosphate aldolase, class II: F542_14420.
8. D-Fructose 1,6-bisphosphate <=> D-Fructose 6-phosphate. D-Fructose 1,6-bisphosphate + H2O <=> D-Fructose 6-phosphate + Orthophosphate (R00762, EC 3.1.3.11). Catalysed by fructose-1,6-bisphosphatase II: F542_9800; fructose-1,6-bisphosphatase I: F542_16890.

PreQ1 biosynthesis, GTP => 7-Aminomethyl-7-deazaguanine (module M00988, complete in this genome):
1. GTP <=> Formamidopyrimidine nucleoside triphosphate. Reaction R00428 (F542_8350), as in step 1 of module M00126.
2. Formamidopyrimidine nucleoside triphosphate <=> 2,5-Diaminopyrimidine nucleoside triphosphate. Reaction R05046 (F542_8350), as in step 2 of module M00126.
3. 2,5-Diaminopyrimidine nucleoside triphosphate <=> 2,5-Diamino-6-(5'-triphosphoryl-3',4'-trihydroxy-2'-oxopentyl)-amino-4-oxopyrimidine. Reaction R05048 (F542_8350), as in step 3 of module M00126.
4. 2,5-Diamino-6-(5'-triphosphoryl-3',4'-trihydroxy-2'-oxopentyl)-amino-4-oxopyrimidine <=> 7,8-Dihydroneopterin 3'-triphosphate. Reaction R04639 (F542_8350), as in step 4 of module M00126.
5. 7,8-Dihydroneopterin 3'-triphosphate <=> 6-Carboxy-5,6,7,8-tetrahydropterin. 7,8-Dihydroneopterin 3'-triphosphate + H2O <=> 6-Carboxy-5,6,7,8-tetrahydropterin + Acetaldehyde + Triphosphate (R09959, EC 4.1.2.50). Catalysed by 6-pyruvoyltetrahydropterin/6-carboxytetrahydropterin synthase: F542_14350.
6. 6-Carboxy-5,6,7,8-tetrahydropterin <=> 7-Carboxy-7-carbaguanine. 6-Carboxy-5,6,7,8-tetrahydropterin <=> 7-Carboxy-7-carbaguanine + Ammonia (R10002, EC 4.3.99.3). Catalysed by 7-carboxy-7-deazaguanine synthase: F542_14360.
7. 7-Carboxy-7-carbaguanine <=> 7-Cyano-7-carbaguanine. 2 ATP + Ammonia + 7-Carboxy-7-carbaguanine <=> 2 AMP + 2 Diphosphate + 7-Cyano-7-carbaguanine (R09978, EC 6.3.4.20). Catalysed by 7-cyano-7-deazaguanine synthase: F542_14340.
8. 7-Cyano-7-carbaguanine <=> 7-Aminomethyl-7-carbaguanine. 7-Aminomethyl-7-carbaguanine + 2 NADP+ <=> 7-Cyano-7-carbaguanine + 2 NADPH + 2 H+ (R07605, EC 1.7.1.13). Catalysed by 7-cyano-7-deazaguanine reductase: F542_8880.

Shikimate pathway, phosphoenolpyruvate + erythrose-4P => chorismate (module M00022, complete in this genome):
1. Phosphoenolpyruvate + D-Erythrose 4-phosphate <=> 2-Dehydro-3-deoxy-D-arabino-heptonate 7-phosphate. Phosphoenolpyruvate + D-Erythrose 4-phosphate + H2O <=> 2-Dehydro-3-deoxy-D-arabino-heptonate 7-phosphate + Orthophosphate (R01826, EC 2.5.1.54). Catalysed by 3-deoxy-7-phosphoheptulonate synthase: F542_11090, F542_7670.
2. 2-Dehydro-3-deoxy-D-arabino-heptonate 7-phosphate <=> 3-Dehydroquinate. 2-Dehydro-3-deoxy-D-arabino-heptonate 7-phosphate <=> 3-Dehydroquinate + Orthophosphate (R03083, EC 4.2.3.4). Catalysed by 3-dehydroquinate synthase: F542_4540.
3. 3-Dehydroquinate <=> 3-Dehydroshikimate. 3-Dehydroquinate <=> 3-Dehydroshikimate + H2O (R03084, EC 4.2.1.10). Catalysed by 3-dehydroquinate dehydratase II: F542_17540.
4. 3-Dehydroshikimate <=> Shikimate. Shikimate + NADP+ <=> 3-Dehydroshikimate + NADPH + H+ (R02413, EC 1.1.1.25). Catalysed by shikimate dehydrogenase: F542_4740.
5. Shikimate <=> Shikimate 3-phosphate. ATP + Shikimate <=> ADP + Shikimate 3-phosphate (R02412, EC 2.7.1.71). Catalysed by shikimate kinase: F542_4530.
6. Shikimate 3-phosphate <=> 5-O-(1-Carboxyvinyl)-3-phosphoshikimate. Phosphoenolpyruvate + Shikimate 3-phosphate <=> Orthophosphate + 5-O-(1-Carboxyvinyl)-3-phosphoshikimate (R03460, EC 2.5.1.19). Catalysed by 3-phosphoshikimate 1-carboxyvinyltransferase: F542_10900.
7. 5-O-(1-Carboxyvinyl)-3-phosphoshikimate <=> Chorismate. 5-O-(1-Carboxyvinyl)-3-phosphoshikimate <=> Chorismate + Orthophosphate (R01714, EC 4.2.3.5). Catalysed by chorismate synthase: F542_10590.

UDP-MurNAc biosynthesis, Fru-6P => UDP-MurNAc (module M00995, complete in this genome):
1. D-Fructose 6-phosphate <=> D-Glucosamine 6-phosphate. L-Glutamine + D-Fructose 6-phosphate <=> L-Glutamate + D-Glucosamine 6-phosphate (R00768, EC 2.6.1.16). Catalysed by glutamine---fructose-6-phosphate transaminase (isomerizing): F542_2960.
2. D-Glucosamine 6-phosphate <=> alpha-D-Glucosamine 1-phosphate. alpha-D-Glucosamine 1-phosphate <=> D-Glucosamine 6-phosphate (R02060, EC 5.4.2.10). Catalysed by phosphoglucosamine mutase: F542_18110.
3. alpha-D-Glucosamine 1-phosphate <=> N-Acetyl-alpha-D-glucosamine 1-phosphate. Acetyl-CoA + alpha-D-Glucosamine 1-phosphate <=> CoA + N-Acetyl-alpha-D-glucosamine 1-phosphate (R05332, EC 2.3.1.157). Catalysed by bifunctional UDP-N-acetylglucosamine pyrophosphorylase / glucosamine-1-phosphate N-acetyltransferase: F542_10170.
4. N-Acetyl-alpha-D-glucosamine 1-phosphate <=> UDP-N-acetyl-alpha-D-glucosamine. UTP + N-Acetyl-alpha-D-glucosamine 1-phosphate <=> Diphosphate + UDP-N-acetyl-alpha-D-glucosamine (R00416, EC 2.7.7.23). Catalysed by bifunctional UDP-N-acetylglucosamine pyrophosphorylase / glucosamine-1-phosphate N-acetyltransferase: F542_10170.
5. UDP-N-acetyl-alpha-D-glucosamine <=> UDP-N-acetyl-3-(1-carboxyvinyl)-D-glucosamine. Phosphoenolpyruvate + UDP-N-acetyl-alpha-D-glucosamine <=> UDP-N-acetyl-3-(1-carboxyvinyl)-D-glucosamine + Orthophosphate (R00660, EC 2.5.1.7). Catalysed by UDP-N-acetylglucosamine 1-carboxyvinyltransferase: F542_5320.
6. UDP-N-acetyl-3-(1-carboxyvinyl)-D-glucosamine <=> UDP-N-acetylmuramate. UDP-N-acetylmuramate + NAD+ <=> UDP-N-acetyl-3-(1-carboxyvinyl)-D-glucosamine + NADH + H+ (R03191, EC 1.3.1.98). Catalysed by UDP-N-acetylmuramate dehydrogenase: F542_19390. Alternatively: UDP-N-acetylmuramate + NADP+ <=> UDP-N-acetyl-3-(1-carboxyvinyl)-D-glucosamine + NADPH + H+ (R03192, EC 1.3.1.98). Catalysed by UDP-N-acetylmuramate dehydrogenase: F542_19390.

Tryptophan biosynthesis, chorismate => tryptophan (module M00023, complete in this genome):
1. Chorismate <=> Anthranilate. Chorismate + Ammonia <=> Anthranilate + Pyruvate + H2O (R00985, EC 4.1.3.27). Catalysed by anthranilate synthase component I: F542_7040; anthranilate synthase component II: F542_7050. Alternatively: Chorismate + L-Glutamine <=> Anthranilate + Pyruvate + L-Glutamate (R00986, EC 4.1.3.27). Catalysed by anthranilate synthase component I: F542_7040; anthranilate synthase component II: F542_7050.
2. Anthranilate <=> N-(5-Phospho-D-ribosyl)anthranilate. N-(5-Phospho-D-ribosyl)anthranilate + Diphosphate <=> Anthranilate + 5-Phospho-alpha-D-ribose 1-diphosphate (R01073, EC 2.4.2.18). Catalysed by anthranilate phosphoribosyltransferase: F542_7070.
3. N-(5-Phospho-D-ribosyl)anthranilate <=> 1-(2-Carboxyphenylamino)-1-deoxy-D-ribulose 5-phosphate (R03509, EC 5.3.1.24). Catalysed by indole-3-glycerol phosphate synthase / phosphoribosylanthranilate isomerase: F542_13290.
4. 1-(2-Carboxyphenylamino)-1-deoxy-D-ribulose 5-phosphate <=> Indoleglycerol phosphate. 1-(2-Carboxyphenylamino)-1-deoxy-D-ribulose 5-phosphate <=> Indoleglycerol phosphate + CO2 + H2O (R03508, EC 4.1.1.48). Catalysed by indole-3-glycerol phosphate synthase / phosphoribosylanthranilate isomerase: F542_13290.
5. Indoleglycerol phosphate <=> L-Tryptophan. L-Serine + Indoleglycerol phosphate <=> L-Tryptophan + D-Glyceraldehyde 3-phosphate + H2O (R02722, EC 4.2.1.20). Catalysed by tryptophan synthase alpha chain: F542_12980; tryptophan synthase beta chain: F542_12990.

Pyrimidine deoxyribonucleotide biosynthesis, UDP => dTTP (module M00938, complete in this genome):
1. UDP <=> dUDP. Reaction R02018 (F542_11700, F542_2930, F542_11690, F542_2940), as in step 7 of module M00053.
2. dUDP <=> dUTP. Reaction R02331 (F542_16670), as in step 8 of module M00053.
3. dUTP <=> dUMP. dUTP + H2O <=> dUMP + Diphosphate (R02100, EC 3.6.1.23). Catalysed by dUTP diphosphatase: F542_2530.
4. dUMP <=> dTMP. dUMP + 5,10-Methylenetetrahydrofolate <=> Dihydrofolate + dTMP (R02101, EC 2.1.1.45). Catalysed by thymidylate synthase: F542_14560.
5. dTMP <=> dTDP. ATP + dTMP <=> ADP + dTDP (R02094, EC 2.7.4.9). Catalysed by dTMP kinase: F542_19290.
6. dTDP <=> dTTP. ATP + dTDP <=> ADP + dTTP (R02093, EC 2.7.4.6). Catalysed by nucleoside-diphosphate kinase: F542_16670.

Ornithine biosynthesis, glutamate => ornithine (module M00028, complete in this genome):
1. L-Glutamate <=> N-Acetyl-L-glutamate. Acetyl-CoA + L-Glutamate <=> CoA + N-Acetyl-L-glutamate (R00259, EC 2.3.1.1). Catalysed by glutamate N-acetyltransferase / amino-acid N-acetyltransferase: F542_15100.
2. N-Acetyl-L-glutamate <=> N-Acetyl-L-glutamate 5-phosphate. ATP + N-Acetyl-L-glutamate <=> ADP + N-Acetyl-L-glutamate 5-phosphate (R02649, EC 2.7.2.8). Catalysed by acetylglutamate kinase: F542_15110.
3. N-Acetyl-L-glutamate 5-phosphate <=> N-Acetyl-L-glutamate 5-semialdehyde. N-Acetyl-L-glutamate 5-semialdehyde + Orthophosphate + NADP+ <=> N-Acetyl-L-glutamate 5-phosphate + NADPH + H+ (R03443, EC 1.2.1.38). Catalysed by N-acetyl-gamma-glutamyl-phosphate reductase: F542_15090.
4. N-Acetyl-L-glutamate 5-semialdehyde <=> N-Acetylornithine. N-Acetylornithine + 2-Oxoglutarate <=> N-Acetyl-L-glutamate 5-semialdehyde + L-Glutamate (R02283, EC 2.6.1.11). Catalysed by acetylornithine/N-succinyldiaminopimelate aminotransferase: F542_15120.
5. N-Acetylornithine <=> L-Ornithine. N-Acetylornithine + L-Glutamate <=> L-Ornithine + N-Acetyl-L-glutamate (R02282, EC 2.3.1.35). Catalysed by glutamate N-acetyltransferase / amino-acid N-acetyltransferase: F542_15100.

Guanine ribonucleotide biosynthesis, IMP => GDP,GTP (module M00050, complete in this genome):
1. IMP <=> Xanthosine 5'-phosphate. IMP + NAD+ + H2O <=> Xanthosine 5'-phosphate + NADH + H+ (R01130, EC 1.1.1.205). Catalysed by IMP dehydrogenase: F542_9710.
2. Xanthosine 5'-phosphate <=> GMP. ATP + Xanthosine 5'-phosphate + Ammonia <=> AMP + Diphosphate + GMP (R01230, EC 6.3.5.2). Catalysed by GMP synthase (glutamine-hydrolysing): F542_9690. Alternatively: ATP + Xanthosine 5'-phosphate + L-Glutamine + H2O <=> AMP + Diphosphate + GMP + L-Glutamate (R01231, EC 6.3.5.2). Catalysed by GMP synthase (glutamine-hydrolysing): F542_9690.
3. GMP <=> GDP. ATP + GMP <=> ADP + GDP (R00332, EC 2.7.4.8). Catalysed by guanylate kinase: F542_14010.
4. GDP <=> GTP. ATP + GDP <=> ADP + GTP (R00330, EC 2.7.4.6). Catalysed by nucleoside-diphosphate kinase: F542_16670.

Pyrimidine ribonucleotide biosynthesis, UMP => UDP/UTP,CDP/CTP (module M00052, complete in this genome):
1. UMP <=> UDP. ATP + UMP <=> ADP + UDP (R00158, EC 2.7.4.22). Catalysed by uridylate kinase: F542_10200.
2. UDP <=> UTP. ATP + UDP <=> ADP + UTP (R00156, EC 2.7.4.6). Catalysed by nucleoside-diphosphate kinase: F542_16670.
3. UTP <=> CTP. ATP + UTP + Ammonia <=> ADP + Orthophosphate + CTP (R00571, EC 6.3.4.2). Catalysed by CTP synthase: F542_16160. Alternatively: ATP + UTP + L-Glutamine + H2O <=> ADP + Orthophosphate + CTP + L-Glutamate (R00573, EC 6.3.4.2). Catalysed by CTP synthase: F542_16160.
4. CTP <=> CDP. ATP + CDP <=> ADP + CTP (R00570, EC 2.7.4.6). Catalysed by nucleoside-diphosphate kinase: F542_16670.

ADP-LDmanHep biosynthesis, sedoheptulose-7P => ADP-LDmanHep (module M00064, complete in this genome):
1. Sedoheptulose 7-phosphate <=> D-glycero-beta-D-manno-Heptose 7-phosphate (R05645, EC 5.3.1.28). Catalysed by D-sedoheptulose 7-phosphate isomerase: F542_8120.
2. D-glycero-beta-D-manno-Heptose 7-phosphate <=> D-glycero-beta-D-manno-Heptose 1,7-bisphosphate. ATP + D-glycero-beta-D-manno-Heptose 7-phosphate <=> ADP + D-glycero-beta-D-manno-Heptose 1,7-bisphosphate (R05646, EC 2.7.1.167). Catalysed by D-beta-D-heptose 7-phosphate kinase / D-beta-D-heptose 1-phosphate adenosyltransferase: F542_7890.
3. D-glycero-beta-D-manno-Heptose 1,7-bisphosphate <=> D-glycero-beta-D-manno-Heptose 1-phosphate. D-glycero-beta-D-manno-Heptose 1,7-bisphosphate + H2O <=> D-glycero-beta-D-manno-Heptose 1-phosphate + Orthophosphate (R05647, EC 3.1.3.82). Catalysed by D-glycero-D-manno-heptose 1,7-bisphosphate phosphatase: F542_8870.
4. D-glycero-beta-D-manno-Heptose 1-phosphate <=> ADP-D-glycero-beta-D-manno-heptose. ATP + D-glycero-beta-D-manno-Heptose 1-phosphate <=> Diphosphate + ADP-D-glycero-beta-D-manno-heptose (R05644, EC 2.7.7.70). Catalysed by D-beta-D-heptose 7-phosphate kinase / D-beta-D-heptose 1-phosphate adenosyltransferase: F542_7890.
5. ADP-D-glycero-beta-D-manno-heptose <=> ADP-L-glycero-beta-D-manno-heptose (R05176, EC 5.1.3.20). Catalysed by ADP-L-glycero-D-manno-heptose 6-epimerase: F542_20330.

Coenzyme A biosynthesis, pantothenate => CoA (module M00120, complete in this genome):
1. Pantothenate <=> D-4'-Phosphopantothenate. ATP + Pantothenate <=> ADP + D-4'-Phosphopantothenate (R03018, EC 2.7.1.33). Catalysed by type I pantothenate kinase: F542_19250.
2. D-4'-Phosphopantothenate <=> (R)-4'-Phosphopantothenoyl-L-cysteine. CTP + D-4'-Phosphopantothenate + L-Cysteine <=> CMP + Diphosphate + (R)-4'-Phosphopantothenoyl-L-cysteine (R04231, EC 6.3.2.5). Catalysed by phosphopantothenoylcysteine decarboxylase / phosphopantothenate---cysteine ligase: F542_2540.
3. (R)-4'-Phosphopantothenoyl-L-cysteine <=> Pantetheine 4'-phosphate. (R)-4'-Phosphopantothenoyl-L-cysteine <=> Pantetheine 4'-phosphate + CO2 (R03269, EC 4.1.1.36). Catalysed by phosphopantothenoylcysteine decarboxylase / phosphopantothenate---cysteine ligase: F542_2540.
4. Pantetheine 4'-phosphate <=> Dephospho-CoA. ATP + Pantetheine 4'-phosphate <=> Diphosphate + Dephospho-CoA (R03035, EC 2.7.7.3). Catalysed by pantetheine-phosphate adenylyltransferase: F542_6050.
5. Dephospho-CoA <=> CoA. ATP + Dephospho-CoA <=> ADP + CoA (R00130, EC 2.7.1.24). Catalysed by dephospho-CoA kinase: F542_12720.

Ascorbate degradation, ascorbate => D-xylulose-5P (module M00550, complete in this genome):
1. Ascorbate <=> L-Ascorbate 6-phosphate. Protein N(pi)-phospho-L-histidine + Ascorbate <=> Protein histidine + L-Ascorbate 6-phosphate (R07671, EC 2.7.1.194). Catalysed by ascorbate PTS system EIIA or EIIAB component: F542_20250; ascorbate PTS system EIIB component: F542_20260.
2. L-Ascorbate 6-phosphate <=> 3-Dehydro-L-gulonate 6-phosphate. L-Ascorbate 6-phosphate + H2O <=> 3-Dehydro-L-gulonate 6-phosphate (R07677, EC 3.1.1.-). Catalysed by L-ascorbate 6-phosphate lactonase: F542_20270.
3. 3-Dehydro-L-gulonate 6-phosphate <=> L-Xylulose 5-phosphate. 3-Dehydro-L-gulonate 6-phosphate + H+ <=> L-Xylulose 5-phosphate + CO2 (R07125, EC 4.1.1.85). Catalysed by 3-dehydro-L-gulonate-6-phosphate decarboxylase: F542_20240.
4. L-Xylulose 5-phosphate <=> L-Ribulose 5-phosphate. L-Ribulose 5-phosphate <=> L-Xylulose 5-phosphate (R03244, EC 5.1.3.22). Catalysed by L-ribulose-5-phosphate 3-epimerase: F542_20290.
5. L-Ribulose 5-phosphate <=> D-Xylulose 5-phosphate (R05850, EC 5.1.3.4). Catalysed by L-ribulose-5-phosphate 4-epimerase: F542_20300.

Molybdenum cofactor biosynthesis, GTP => molybdenum cofactor (module M00880, complete in this genome):
1. GTP <=> (8S)-3',8-Cyclo-7,8-dihydroguanosine 5'-triphosphate. GTP + S-Adenosyl-L-methionine + Reduced acceptor <=> (8S)-3',8-Cyclo-7,8-dihydroguanosine 5'-triphosphate + 5'-Deoxyadenosine + L-Methionine + Acceptor (R09394, EC 4.1.99.22). Catalysed by GTP 3',8-cyclase: F542_11340.
2. (8S)-3',8-Cyclo-7,8-dihydroguanosine 5'-triphosphate <=> Precursor Z. (8S)-3',8-Cyclo-7,8-dihydroguanosine 5'-triphosphate + H2O <=> Precursor Z + Diphosphate (R11372, EC 4.6.1.17). Catalysed by cyclic pyranopterin monophosphate synthase: F542_11350.
3. Precursor Z <=> Molybdopterin. Precursor Z + 2 Thiocarboxy-[sulfur-carrier protein] <=> Molybdopterin + 2 Sulfur-carrier protein (R09395, EC 2.8.1.12). Catalysed by molybdopterin synthase catalytic subunit: F542_12010.
4. Molybdopterin <=> Adenylated molybdopterin. ATP + Molybdopterin <=> Diphosphate + Adenylated molybdopterin (R09726, EC 2.7.7.75). Catalysed by molybdopterin adenylyltransferase: F542_20080.
5. Adenylated molybdopterin <=> Molybdoenzyme molybdenum cofactor. Adenylated molybdopterin + Molybdate <=> Molybdoenzyme molybdenum cofactor + AMP + H2O (R09735, EC 2.10.1.1). Catalysed by molybdopterin molybdotransferase: F542_13310.

Adenine ribonucleotide biosynthesis, IMP => ADP,ATP (module M00049, complete in this genome):
1. IMP <=> N6-(1,2-Dicarboxyethyl)-AMP. GTP + IMP + L-Aspartate <=> GDP + Orthophosphate + N6-(1,2-Dicarboxyethyl)-AMP (R01135, EC 6.3.4.4). Catalysed by adenylosuccinate synthase: F542_17230.
2. N6-(1,2-Dicarboxyethyl)-AMP <=> AMP. N6-(1,2-Dicarboxyethyl)-AMP <=> Fumarate + AMP (R01083, EC 4.3.2.2). Catalysed by adenylosuccinate lyase: F542_10310.
3. AMP <=> ADP. ATP + AMP <=> 2 ADP (R00127, EC 2.7.4.3). Catalysed by adenylate kinase: F542_15850.
4. ADP <=> ATP. ATP + NDP <=> ADP + Nucleoside triphosphate (R00331, EC 2.7.4.6). Catalysed by nucleoside-diphosphate kinase: F542_16670.

CMP-KDO biosynthesis, ribulose-5P => CMP-KDO (module M00063, complete in this genome):
1. D-Ribulose 5-phosphate <=> D-Arabinose 5-phosphate. D-Arabinose 5-phosphate <=> D-Ribulose 5-phosphate (R01530, EC 5.3.1.13). Catalysed by arabinose-5-phosphate isomerase: F542_4850.
2. D-Arabinose 5-phosphate <=> 3-Deoxy-D-manno-octulosonate 8-phosphate. 3-Deoxy-D-manno-octulosonate 8-phosphate + Orthophosphate <=> Phosphoenolpyruvate + D-Arabinose 5-phosphate + H2O (R03254, EC 2.5.1.55). Catalysed by 2-dehydro-3-deoxyphosphooctonate aldolase (KDO 8-P synthase): F542_5770.
3. 3-Deoxy-D-manno-octulosonate 8-phosphate <=> 3-Deoxy-D-manno-octulosonate. 3-Deoxy-D-manno-octulosonate 8-phosphate + H2O <=> 3-Deoxy-D-manno-octulosonate + Orthophosphate (R03350, EC 3.1.3.45). Catalysed by 3-deoxy-D-manno-octulosonate 8-phosphate phosphatase (KDO 8-P phosphatase): F542_16280.
